One subsystem of AGORA2 Escherichia coli KTE222, a genome-scale metabolic model of Escherichia coli KTE222, version 2.01: 15 reactions and 22 genes.

1. 4-amino-5-hydroxymethyl-2-methylpyrimidine synthetase
   5-amino-1-(5-phospho-D-ribosyl)imidazole + H2O → 4-Amino-5-hydroxymethyl-2-methylpyrimidine + glycolaldehyde + 0.5 O2 + phosphate  (cytosol)
   Genes: A17I_RS15485
   MetaNetX MNXR80464

2. hydroxymethylpyrimidine kinase (ATP), EC 2.7.1.49
   4-Amino-5-hydroxymethyl-2-methylpyrimidine + ATP → 4-Amino-2-methyl-5-phosphomethylpyrimidine + ADP + H+  (cytosol)
   Genes: A17I_RS02695
   MetaNetX MNXR2985

3. phosphomethylpyrimidine kinase, EC 2.7.4.7
   4-Amino-2-methyl-5-phosphomethylpyrimidine + ATP → 2-Methyl-4-amino-5-hydroxymethylpyrimidine diphosphate + ADP  (cytosol)
   Genes: 1181768.3.4213_18.peg
   MetaNetX MNXR69768

4. thiamine-phosphate diphosphorylase, EC 2.5.1.3
   2-Methyl-4-amino-5-hydroxymethylpyrimidine diphosphate + 4-Methyl-5-(2-phosphoethyl)-thiazole + H+ → Diphosphate + Thiamin monophosphate  (cytosol)
   Genes: A17I_RS15490
   MetaNetX MNXR55960

5. Thiamin Phosphatase, EC 3.1.3.1, 3.1.3.100, 3.1.3.2
   H2O + Thiamin monophosphate → phosphate + Thiamin  (cytosol)
   KEGG R02135; MetaNetX MNXR104823

6. thiamine kinase, EC 2.7.1.89
   ATP + Thiamin → ADP + H+ + Thiamin monophosphate  (cytosol)
   Genes: A17I_RS07905 or WP_001116566.1

7. thiamine-phosphate kinase, EC 2.7.4.16
   ATP + Thiamin monophosphate → ADP + Thiamine diphosphate  (cytosol)
   Genes: A17I_RS11365 or WP_000742089.1

8. Thiamine-phosphate diphosphorylase
   2-Methyl-4-amino-5-hydroxymethylpyrimidine diphosphate + 4-Methyl-5-[2-(phosphonooxy)ethyl]-1,3-thiazole-2-carboxylate + 2 H+ ⇌ CO2 + Diphosphate + Thiamin monophosphate  (cytosol)
   Genes: 1181768.3.1468_5.peg

9. thiaminase, EC 3.5.99.2
   H2O + Thiamin → 4-Amino-5-hydroxymethyl-2-methylpyrimidine + 4-Methyl-5-(2-hydroxyethyl)-thiazole + H+  (cytosol)
   Genes: WP_001237072.1 or WP_000766900.1 or A17I_RS09975
   MetaNetX MNXR5106

10. hydroxyethylthiazole kinase, EC 2.7.1.50
   4-Methyl-5-(2-hydroxyethyl)-thiazole + ATP → 4-Methyl-5-(2-phosphoethyl)-thiazole + ADP + H+  (cytosol)
   Genes: WP_001195563.1 or A17I_RS02690
   MetaNetX MNXR2946

11. 4-amino-2-methyl-5-phosphomethylpyrimidine synthetase
   5-amino-1-(5-phospho-D-ribosyl)imidazole + H2O + NAD+ → 4-Amino-2-methyl-5-phosphomethylpyrimidine + 2 Formate + 3 H+ + NADH  (cytosol)
   MetaNetX MNXR68362

12. 4-amino-2-methyl-5-phosphomethylpyrimidine synthetase
   5-amino-1-(5-phospho-D-ribosyl)imidazole + S-Adenosyl-L-methionine → 4-Amino-2-methyl-5-phosphomethylpyrimidine + carbon monoxide + 5-Deoxyadenosine + Formate + 2 H+ + L-methionine  (cytosol)
   Genes: 1181768.3.1469_16.peg

13. tRNA uracil 4-sulfurtransferase
   Adenylyl-[ThiS protein] + S-sulfanylcysteine-[IscS protein] + NADPH ⇌ AMP + HS-[IscS protein] + NADP+ + Thiocarboxy-[ThiS protein]  (cytosol)
   Genes: 1181768.3.2378_21.peg

14. Thiazole synthase
   1-deoxy-D-xylulose 5-phosphate + Iminoglycine + Thiocarboxy-[ThiS protein] ⇌ 2-[(2R,5Z)-2-Carboxy-4-methylthiazol-5(2H)-ylidene]ethyl phosphate + 2 H2O + H+ + [ThiS protein]  (cytosol)
   Genes: 1181768.3.1465.peg

15. thiazole phosphate synthesis
   ATP + L-cysteine + 1-deoxy-D-xylulose 5-phosphate + L-tyrosine → 4-Hydroxy-benzyl alcohol + 4-Methyl-5-(2-phosphoethyl)-thiazole + L-alanine + AMP + CO2 + H2O + H+ + Diphosphate  (cytosol)
   Genes: A17I_RS15505 and A17I_RS15495 and unknown gene and WP_000144602.1 and (WP_001166230.1 or A17I_RS15500) and unknown gene
   MetaNetX MNXR69971

Genes: A17I_RS15485, 1181768.3.1469_16.peg, 1181768.3.1465.peg, WP_001195563.1, A17I_RS02690, A17I_RS02695, 1181768.3.4213_18.peg, 1181768.3.2378_21.peg, A17I_RS15505, A17I_RS15495, WP_000144602.1, WP_001166230.1, A17I_RS15500, A17I_RS07905, WP_001116566.1, WP_001237072.1, WP_000766900.1, A17I_RS09975, A17I_RS11365, WP_000742089.1, A17I_RS15490, 1181768.3.1468_5.peg

Subsystem: Thiamine metabolism